Valine, Leucine, and Isoleucine Metabolism in an organism or community that the file does not name
Subsystem of iG2583_1286 (pascalaldo/bigg_models_data), a genome-scale metabolic model of an organism or community that the file does not name. It holds 16 reactions and 15 genes.

- (R)-2,3-Dihydroxy-3-methylbutanoate => H2O + 3-Methyl-2-oxobutanoate in the cytosol. dihydroxy-acid dehydratase (2,3-dihydroxy-3-methylbutanoate) (EC 4.2.1.9), encoded by G2583_4565.
- H2O + Acetyl-CoA + 3-Methyl-2-oxobutanoate => H+ + CoA + 3-Carboxy-3-hydroxy-4-methylpentanoate in the cytosol. 2-isopropylmalate synthase (EC 2.3.3.13), encoded by G2583_0078.
- H2O + 2-Isopropylmaleate <=> 3-Carboxy-3-hydroxy-4-methylpentanoate in the cytosol. 2-isopropylmalate hydratase (EC 4.2.1.33), encoded by G2583_0075 and G2583_0076.
- 2-Oxoglutarate + L-Valine <=> L-Glutamate + 3-Methyl-2-oxobutanoate in the cytosol. valine transaminase (EC 2.6.1.42, 2.6.1.6), encoded by G2583_4564.
- L-Alanine + 3-Methyl-2-oxobutanoate <=> Pyruvate + L-Valine in the cytosol. Valine-pyruvate aminotransferase (EC 2.6.1.66), encoded by G2583_4314.
- H+ + Pyruvate + 2-Oxobutanoate => CO2 + (S)-2-Aceto-2-hydroxybutanoate in the cytosol. 2-aceto-2-hydroxybutanoate synthase (EC 2.2.1.6), encoded by (G2583_4464 and G2583_4465) or (G2583_0081 and G2583_0082).
- H+ + (S)-2-Aceto-2-hydroxybutanoate + NADPH <=> (R)-2,3-Dihydroxy-3-methylpentanoate + NADP+ in the cytosol. ketol-acid reductoisomerase (2-Acetolactate) (EC 1.1.1.86), encoded by G2583_4568.
- (R)-2,3-Dihydroxy-3-methylpentanoate => (S)-3-Methyl-2-oxopentanoate + H2O in the cytosol. Dihydroxy-acid dehydratase (2,3-dihydroxy-3-methylpentanoate) (EC 4.2.1.9), encoded by G2583_4565.
- 2-Oxoglutarate + L-Isoleucine <=> (S)-3-Methyl-2-oxopentanoate + L-Glutamate in the cytosol. isoleucine transaminase (EC 2.6.1.42), encoded by G2583_4564.
- L-Glutamate + 4-Methyl-2-oxopentanoate => L-Leucine + 2-Oxoglutarate in the cytosol. leucine transaminase (irreversible) (EC 2.6.1.42, 2.6.1.6, 2.6.1.67), encoded by G2583_4564 or G2583_4878.
- H+ + 2 Pyruvate => (S)-2-Acetolactate + CO2 in the cytosol. acetolactate synthase (EC 2.2.1.6), encoded by (G2583_4464 and G2583_4465) or (G2583_0081 and G2583_0082).
- (R)-2,3-Dihydroxy-3-methylbutanoate + NADP+ <=> H+ + (S)-2-Acetolactate + NADPH in the cytosol. ketol-acid reductoisomerase (2,3-dihydroxy-3-methylbutanoate) (EC 1.1.1.383, 1.1.1.86), encoded by G2583_4568.
- 3-Carboxy-2-hydroxy-4-methylpentanoate + NAD+ => 3-Carboxy-4-methyl-2-oxopentanoate + NADH + H+ in the cytosol. 3-isopropylmalate dehydrogenase (EC 1.1.1.85), encoded by G2583_0077.
- 3-Carboxy-4-methyl-2-oxopentanoate + H+ => CO2 + 4-Methyl-2-oxopentanoate in the cytosol. 2-Oxo-4-methyl-3-carboxypentanoate decarboxylation (EC 1.1.1.85), spontaneous (no gene).
- 3-Carboxy-2-hydroxy-4-methylpentanoate <=> 2-Isopropylmaleate + H2O in the cytosol. 3-isopropylmalate dehydratase (EC 4.2.1.33), encoded by G2583_0075 and G2583_0076.
- L-Threonine => Ammonium + 2-Oxobutanoate in the cytosol. L-threonine deaminase (EC 4.3.1.19), encoded by G2583_3839 or G2583_4566.

Genes: G2583_4464, G2583_4465, G2583_0081, G2583_0082, G2583_4565, G2583_4564, G2583_0077, G2583_0075, G2583_0076, G2583_0078, G2583_4568, G2583_4878, G2583_3839, G2583_4566, G2583_4314